One subsystem of Roseobacter-litoralis-strain-B14-M9 (27410/27410-2020-group-project-group11_-roseobacter), a genome-scale metabolic model of Roseobacter litoralis: 135 reactions and 18 genes.
The model file names no subsystems; reactions are grouped by the subsystem or pathway that their identifiers have in BiGG, VMH, KEGG or MetaCyc, so a group may be only a fragment of its pathway.

- Dodecanoyl-ACP (n-C12:0ACP) + H+ + Phosphate => Acyl carrier protein + Dodecanoly-phosphate (n-C12:0) in the cytosol. Acyl-(acyl carrier protein):phosphate acyltransferase (C12:0), encoded by WP_187429214.1 or WP_187431691.1 or (WP_187429214.1 and WP_187431691.1).
- Dodecanoly-phosphate (n-C12:0) + Glycerol 3-phosphate => 1-dodecanoyl-sn-glycerol 3-phosphate + H+ + Phosphate in the cytosol. Acyl-phosphate:glycerol-3-phosphate acyltransferase (C12:0), encoded by WP_187431330.1.
- 1-dodecanoyl-sn-glycerol 3-phosphate + Dodecanoyl-ACP (n-C12:0ACP) => Acyl carrier protein + 1,2-didodecanoyl-sn-glycerol 3-phosphate in the cytosol. 1-tetradecanoyl-sn-glycerol 3-phosphate O-acyltransferase (n-C12:0) (EC 2.3.1.51), encoded by WP_187430760.1 or WP_187430902.1.
- CTP + H+ + 1,2-didodecanoyl-sn-glycerol 3-phosphate => CDP-1,2-didodecanoylglycerol + Diphosphate in the cytosol. CDP-diacylglycerol synthetase (n-C12:0) (EC 2.7.7.41), encoded by WP_187430057.1.
- CDP-1,2-didodecanoylglycerol + Glycerol 3-phosphate => CMP + H+ + Phosphatidylglycerophosphate (didodecanoyl, n-C12:0) in the cytosol. Phosphatidylglycerol synthase (n-C12:0) (EC 2.7.8.5), encoded by WP_187431069.1.
- H2O + Phosphatidylglycerophosphate (didodecanoyl, n-C12:0) => Phosphatidylglycerol (didodecanoyl, n-C12:0) + Phosphate in the cytosol. Phosphatidylglycerol phosphate phosphatase (n-C14:0) (EC 3.1.3.27), encoded by WP_187431875.1.
- CDP-1,2-didodecanoylglycerol + L-Serine => CMP + H+ + Phosphatidylserine (didodecanoyl, n-C12:0) in the cytosol. Phosphatidylserine syntase (n-C12:0) (EC 2.7.8.8), no gene assigned.
- H+ + Phosphatidylserine (didodecanoyl, n-C12:0) => CO2 + Phosphatidylethanolamine (didodecanoyl, n-C12:0) in the cytosol. Phosphatidylserine decarboxylase (n-C12:0) (EC 4.1.1.65), no gene assigned.
- H+ + Myristoyl-ACP (n-C14:0ACP) + Phosphate => Acyl carrier protein + Tetradecanoyl-phosphate (n-C14:0) in the cytosol. Acyl-(acyl carrier protein):phosphate acyltransferase (C14:0), encoded by WP_187429214.1 or WP_187431691.1 or (WP_187429214.1 and WP_187431691.1).
- Glycerol 3-phosphate + Tetradecanoyl-phosphate (n-C14:0) => 1-tetradecanoyl-sn-glycerol 3-phosphate + H+ + Phosphate in the cytosol. Acyl-phosphate:glycerol-3-phosphate acyltransferase (C14:0), encoded by WP_187431330.1.
- 1-tetradecanoyl-sn-glycerol 3-phosphate + Myristoyl-ACP (n-C14:0ACP) => Acyl carrier protein + 1,2-ditetradecanoyl-sn-glycerol 3-phosphate in the cytosol. 1-tetradecanoyl-sn-glycerol 3-phosphate O-acyltransferase (n-C14:0) (EC 2.3.1.51), encoded by WP_187430760.1 or WP_187430902.1.
- CTP + H+ + 1,2-ditetradecanoyl-sn-glycerol 3-phosphate => CDP-1,2-ditetradecanoylglycerol + Diphosphate in the cytosol. CDP-diacylglycerol synthetase (n-C14:0) (EC 2.7.7.41), encoded by WP_187430057.1.
- CDP-1,2-ditetradecanoylglycerol + Glycerol 3-phosphate => CMP + H+ + Phosphatidylglycerophosphate (ditetradecanoyl, n-C14:0) in the cytosol. Phosphatidylglycerol synthase (n-C14:0), encoded by WP_187431069.1.
- H2O + Phosphatidylglycerophosphate (ditetradecanoyl, n-C14:0) => Phosphatidylglycerol (ditetradecanoyl, n-C14:0) + Phosphate in the cytosol. Phosphatidylglycerol phosphate phosphatase (n-C14:0), no gene assigned.
- CDP-1,2-ditetradecanoylglycerol + L-Serine => CMP + H+ + Phosphatidylserine (ditetradecanoyl, n-C14:0) in the cytosol. Phosphatidylserine syntase (n-C14:0), no gene assigned.
- H+ + Phosphatidylserine (ditetradecanoyl, n-C14:0) => CO2 + Phosphatidylethanolamine (ditetradecanoyl, n-C14:0) in the cytosol. Phosphatidylserine decarboxylase (n-C14:0), no gene assigned.
- H+ + Phosphate + Cis-tetradec-7-enoyl-[acyl-carrier protein] (n-C14:1) => Acyl carrier protein + Tetradecanoyl-phosphate (n-C14:1) in the cytosol. Acyl-(acyl carrier protein):phosphate acyltransferase (C14:1), encoded by WP_187429214.1 or WP_187431691.1 or (WP_187429214.1 and WP_187431691.1).
- Glycerol 3-phosphate + Tetradecanoyl-phosphate (n-C14:1) => 1-tetradec-7-enoyl-sn-glycerol 3-phosphate + H+ + Phosphate in the cytosol. Acyl-phosphate:glycerol-3-phosphate acyltransferase (C14:1), encoded by WP_187431330.1.
- 1-tetradec-7-enoyl-sn-glycerol 3-phosphate + Cis-tetradec-7-enoyl-[acyl-carrier protein] (n-C14:1) => Acyl carrier protein + 1,2-ditetradec-7-enoyl-sn-glycerol 3-phosphate in the cytosol. 1-tetradec-7-enoyl-sn-glycerol 3-phosphate O-acyltransferase (n-C14:1) (EC 2.3.1.51), encoded by WP_187430902.1.
- CTP + H+ + 1,2-ditetradec-7-enoyl-sn-glycerol 3-phosphate => CDP-1,2-ditetradec-7-enoylglycerol + Diphosphate in the cytosol. CDP-diacylglycerol synthetase (n-C14:1) (EC 2.7.7.41), encoded by WP_187430057.1.
- CDP-1,2-ditetradec-7-enoylglycerol + Glycerol 3-phosphate => CMP + H+ + Phosphatidylglycerophosphate (ditetradec-7-enoyl, n-C14:1) in the cytosol. Phosphatidylglycerol synthase (n-C14:1), encoded by WP_187431069.1.
- H2O + Phosphatidylglycerophosphate (ditetradec-7-enoyl, n-C14:1) => Phosphatidylglycerol (ditetradec-7-enoyl, n-C14:1) + Phosphate in the cytosol. Phosphatidylglycerol phosphate phosphatase (n-C14:1), no gene assigned.
- CDP-1,2-ditetradec-7-enoylglycerol + L-Serine => CMP + H+ + Phosphatidylserine (ditetradec-7-enoyl, n-C14:1) in the cytosol. Phosphatidylserine syntase (n-C14:1), no gene assigned.
- H+ + Phosphatidylserine (ditetradec-7-enoyl, n-C14:1) => CO2 + Phosphatidylethanolamine (ditetradec-7-enoyl, n-C14:1) in the cytosol. Phosphatidylserine decarboxylase (n-C14:1), no gene assigned.
- H+ + Palmitoyl-ACP (n-C16:0ACP) + Phosphate => Acyl carrier protein + Hexadecanoyl-phosphate (n-C16:0) in the cytosol. Acyl-(acyl carrier protein):phosphate acyltransferase (C16:0), encoded by WP_187429214.1 or WP_187431691.1 or (WP_187429214.1 and WP_187431691.1).
- Glycerol 3-phosphate + Hexadecanoyl-phosphate (n-C16:0) => 1-hexadecanoyl-sn-glycerol 3-phosphate + H+ + Phosphate in the cytosol. Acyl-phosphate:glycerol-3-phosphate acyltransferase (C16:0), encoded by WP_187431330.1.
- 1-hexadecanoyl-sn-glycerol 3-phosphate + Palmitoyl-ACP (n-C16:0ACP) => Acyl carrier protein + 1,2-dihexadecanoyl-sn-glycerol 3-phosphate in the cytosol. 1-hexadecanoyl-sn-glycerol 3-phosphate O-acyltransferase (n-C16:0) (EC 2.3.1.51), encoded by WP_187430760.1 or WP_187430902.1.
- CTP + H+ + 1,2-dihexadecanoyl-sn-glycerol 3-phosphate => CDP-1,2-dihexadecanoylglycerol + Diphosphate in the cytosol. CDP-diacylglycerol synthetase (n-C16:0) (EC 2.7.7.41), encoded by WP_187430057.1.
- CDP-1,2-dihexadecanoylglycerol + Glycerol 3-phosphate => CMP + H+ + Phosphatidylglycerophosphate (dihexadecanoyl, n-C16:0) in the cytosol. Phosphatidylglycerol synthase (n-C16:0) (EC 2.7.8.5), encoded by WP_187431069.1.
- H2O + Phosphatidylglycerophosphate (dihexadecanoyl, n-C16:0) => Phosphatidylglycerol (dihexadecanoyl, n-C16:0) + Phosphate in the cytosol. Phosphatidylglycerol phosphate phosphatase (n-C16:0) (EC 3.1.3.27), encoded by WP_187431875.1.
- CDP-1,2-dihexadecanoylglycerol + L-Serine => CMP + H+ + Phosphatidylserine (dihexadecanoyl, n-C16:0) in the cytosol. Phosphatidylserine syntase (n-C16:0) (EC 2.7.8.8), encoded by WP_187428690.1.
- H+ + Phosphatidylserine (dihexadecanoyl, n-C16:0) => CO2 + Phosphatidylethanolamine (dihexadecanoyl, n-C16:0) in the cytosol. Phosphatidylserine decarboxylase (n-C16:0) (EC 4.1.1.65), encoded by WP_187428691.1.
- H+ + Cis-hexadec-9-enoyl-[acyl-carrier protein] (n-C16:1) + Phosphate => Acyl carrier protein + Hexadecanoyl-phosphate (n-C16:1) in the cytosol. Acyl-(acyl carrier protein):phosphate acyltransferase (C16:1), encoded by WP_187429214.1 or WP_187431691.1 or (WP_187429214.1 and WP_187431691.1).
- Glycerol 3-phosphate + Hexadecanoyl-phosphate (n-C16:1) => 1-hexadec-9-enoyl-sn-glycerol 3-phosphate + H+ + Phosphate in the cytosol. Acyl-phosphate:glycerol-3-phosphate acyltransferase (C16:1), encoded by WP_187431330.1.
- 1-hexadec-9-enoyl-sn-glycerol 3-phosphate + Cis-hexadec-9-enoyl-[acyl-carrier protein] (n-C16:1) => Acyl carrier protein + 1,2-dihexadec-9-enoyl-sn-glycerol 3-phosphate in the cytosol. 1-hexadec-7-enoyl-sn-glycerol 3-phosphate O-acyltransferase (n-C16:1) (EC 2.3.1.51), encoded by WP_187430760.1 or WP_187430902.1.
- CTP + H+ + 1,2-dihexadec-9-enoyl-sn-glycerol 3-phosphate => CDP-1,2-dihexadec-9-enoylglycerol + Diphosphate in the cytosol. CDP-diacylglycerol synthetase (n-C16:1) (EC 2.7.7.41), encoded by WP_187430057.1.
- CDP-1,2-dihexadec-9-enoylglycerol + Glycerol 3-phosphate => CMP + H+ + Phosphatidylglycerophosphate (dihexadec-9-enoyl, n-C16:1) in the cytosol. Phosphatidylglycerol synthase (n-C16:1) (EC 2.7.8.5), encoded by WP_187431069.1.
- H2O + Phosphatidylglycerophosphate (dihexadec-9-enoyl, n-C16:1) => Phosphatidylglycerol (dihexadec-9-enoyl, n-C16:1) + Phosphate in the cytosol. Phosphatidylglycerol phosphate phosphatase (n-C16:1) (EC 3.1.3.27), encoded by WP_187431875.1.
- CDP-1,2-dihexadec-9-enoylglycerol + L-Serine => CMP + H+ + Phosphatidylserine (dihexadec-9-enoyl, n-C16:1) in the cytosol. Phosphatidylserine syntase (n-C16:1) (EC 2.7.8.8), no gene assigned.
- H+ + Phosphatidylserine (dihexadec-9-enoyl, n-C16:1) => CO2 + Phosphatidylethanolamine (dihexadec-9enoyl, n-C16:1) in the cytosol. Phosphatidylserine decarboxylase (n-C16:1) (EC 4.1.1.65), no gene assigned.
- H+ + Octadecanoyl-ACP (n-C18:0ACP) + Phosphate => Acyl carrier protein + Octadecanoyl-phosphate (n-C18:0) in the cytosol. Acyl-(acyl carrier protein):phosphate acyltransferase (C18:0), encoded by WP_187429214.1 or WP_187431691.1 or (WP_187429214.1 and WP_187431691.1).
- Glycerol 3-phosphate + Octadecanoyl-phosphate (n-C18:0) => 1-octadecanoyl-sn-glycerol 3-phosphate + H+ + Phosphate in the cytosol. Acyl-phosphate:glycerol-3-phosphate acyltransferase (C18:0), encoded by WP_187431330.1.
- 1-octadecanoyl-sn-glycerol 3-phosphate + Octadecanoyl-ACP (n-C18:0ACP) => Acyl carrier protein + 1,2-dioctadecanoyl-sn-glycerol 3-phosphate in the cytosol. 1-octadecanoyl-sn-glycerol 3-phosphate O-acyltransferase (n-C18:0) (EC 2.3.1.51), encoded by WP_187430760.1 or WP_187430902.1.
- CTP + H+ + 1,2-dioctadecanoyl-sn-glycerol 3-phosphate => CDP-1,2-dioctadecanoylglycerol + Diphosphate in the cytosol. CDP-diacylglycerol synthetase (n-C18:0) (EC 2.7.7.41), encoded by WP_187430057.1.
- CDP-1,2-dioctadecanoylglycerol + Glycerol 3-phosphate => CMP + H+ + Phosphatidylglycerophosphate (dioctadecanoyl, n-C18:0) in the cytosol. Phosphatidylglycerol synthase (n-C18:0) (EC 2.7.8.5), encoded by WP_187431069.1.
- H2O + Phosphatidylglycerophosphate (dioctadecanoyl, n-C18:0) => Phosphatidylglycerol (dioctadecanoyl, n-C18:0) + Phosphate in the cytosol. Phosphatidylglycerol phosphate phosphatase (n-C18:0) (EC 3.1.3.27), encoded by WP_187431875.1.
- CDP-1,2-dioctadecanoylglycerol + L-Serine => CMP + H+ + Phosphatidylserine (dioctadecanoyl, n-C18:0) in the cytosol. Phosphatidylserine syntase (n-C18:0) (EC 2.7.8.8), encoded by WP_187428690.1.
- H+ + Phosphatidylserine (dioctadecanoyl, n-C18:0) => CO2 + Phosphatidylethanolamine (dioctadecanoyl, n-C18:0) in the cytosol. Phosphatidylserine decarboxylase (n-C18:0) (EC 4.1.1.65), encoded by WP_187428691.1.
- H+ + Cis-octadec-11-enoyl-[acyl-carrier protein] (n-C18:1) + Phosphate => Acyl carrier protein + Octadecanoyl-phosphate (n-C18:1) in the cytosol. Acyl-(acyl carrier protein):phosphate acyltransferase (C18:1), encoded by WP_187429214.1 or WP_187431691.1 or (WP_187429214.1 and WP_187431691.1).
- Glycerol 3-phosphate + Octadecanoyl-phosphate (n-C18:1) => 1-octadec-11-enoyl-sn-glycerol 3-phosphate + H+ + Phosphate in the cytosol. Acyl-phosphate:glycerol-3-phosphate acyltransferase (C18:1), encoded by WP_187431330.1.
- 1-octadec-11-enoyl-sn-glycerol 3-phosphate + Cis-octadec-11-enoyl-[acyl-carrier protein] (n-C18:1) => Acyl carrier protein + 1,2-dioctadec-11-enoyl-sn-glycerol 3-phosphate in the cytosol. 1-octadec-7-enoyl-sn-glycerol 3-phosphate O-acyltransferase (n-C18:1) (EC 2.3.1.51), encoded by WP_187430760.1 or WP_187430902.1.
- CTP + H+ + 1,2-dioctadec-11-enoyl-sn-glycerol 3-phosphate => CDP-1,2-dioctadec-11-enoylglycerol + Diphosphate in the cytosol. CDP-diacylglycerol synthetase (n-C18:1) (EC 2.7.7.41), encoded by WP_187430057.1.
- CDP-1,2-dioctadec-11-enoylglycerol + Glycerol 3-phosphate => CMP + H+ + Phosphatidylglycerophosphate (dioctadec-11-enoyl, n-C18:1) in the cytosol. Phosphatidylglycerol synthase (n-C18:1) (EC 2.7.8.5), encoded by WP_187431069.1.
- H2O + Phosphatidylglycerophosphate (dioctadec-11-enoyl, n-C18:1) => Phosphatidylglycerol (dioctadec-11-enoyl, n-C18:1) + Phosphate in the cytosol. Phosphatidylglycerol phosphate phosphatase (n-C18:1) (EC 3.1.3.27), encoded by WP_187431875.1.
- CDP-1,2-dioctadec-11-enoylglycerol + L-Serine => CMP + H+ + Phosphatidylserine (dioctadec-11-enoyl, n-C18:1) in the cytosol. Phosphatidylserine syntase (n-C18:1) (EC 2.7.8.8), no gene assigned.
- H+ + Phosphatidylserine (dioctadec-11-enoyl, n-C18:1) => CO2 + Phosphatidylethanolamine (dioctadec-11-enoyl, n-C18:1) in the cytosol. Phosphatidylserine decarboxylase (n-C18:1) (EC 4.1.1.65), no gene assigned.
- 1,2-Diacyl-sn-glycerol (dihexadec-9-enoyl, n-C16:1) + ATP => ADP + H+ + 1,2-dihexadec-9-enoyl-sn-glycerol 3-phosphate in the cytosol. Diacylglycerol kinase (n-C16:1), no gene assigned.
- Sn-Glycero-3-phosphocholine + H2O => Choline + Glycerol 3-phosphate + H+ in the cytosol. Glycerophosphodiester phosphodiesterase (Glycerophosphocholine) (EC 3.1.4.46), encoded by WP_187428064.1 or WP_187429714.1.
- Dodecanoyl-ACP (n-C12:0ACP) + Glycerol 3-phosphate => 1-dodecanoyl-sn-glycerol 3-phosphate + Acyl carrier protein in the cytosol. Glycerol-3-phosphate acyltransferase (C12:0) (EC 2.3.1.15), encoded by WP_187429214.1 or WP_187430500.1 or (WP_187429214.1 and WP_187430500.1).
- Glycerol 3-phosphate + Myristoyl-ACP (n-C14:0ACP) => 1-tetradecanoyl-sn-glycerol 3-phosphate + Acyl carrier protein in the cytosol. Glycerol-3-phosphate acyltransferase (C14:0) (EC 2.3.1.15), encoded by WP_187429214.1 or WP_187430500.1 or (WP_187429214.1 and WP_187430500.1).
- Glycerol 3-phosphate + Cis-tetradec-7-enoyl-[acyl-carrier protein] (n-C14:1) => 1-tetradec-7-enoyl-sn-glycerol 3-phosphate + Acyl carrier protein in the cytosol. Glycerol-3-phosphate acyltransferase (C14:1) (EC 2.3.1.15), encoded by WP_187429214.1 or WP_187430500.1 or (WP_187429214.1 and WP_187430500.1).
- Glycerol 3-phosphate + Palmitoyl-ACP (n-C16:0ACP) => 1-hexadecanoyl-sn-glycerol 3-phosphate + Acyl carrier protein in the cytosol. Glycerol-3-phosphate acyltransferase (C16:0) (EC 2.3.1.15), encoded by WP_187429214.1 or WP_187430500.1 or WP_187430923.1 or WP_187431330.1 or (WP_187429214.1 and WP_187430500.1).
- Glycerol 3-phosphate + Cis-hexadec-9-enoyl-[acyl-carrier protein] (n-C16:1) => 1-hexadec-9-enoyl-sn-glycerol 3-phosphate + Acyl carrier protein in the cytosol. Glycerol-3-phosphate acyltransferase (C16:1) (EC 2.3.1.15), encoded by WP_187429214.1 or WP_187430500.1 or WP_187430923.1 or WP_187431330.1 or (WP_187429214.1 and WP_187430500.1).
- Glycerol 3-phosphate + Octadecanoyl-ACP (n-C18:0ACP) => 1-octadecanoyl-sn-glycerol 3-phosphate + Acyl carrier protein in the cytosol. Glycerol-3-phosphate acyltransferase (C18:0) (EC 2.3.1.15), encoded by WP_187429214.1 or WP_187430500.1 or WP_187430923.1 or WP_187431330.1 or (WP_187429214.1 and WP_187430500.1).
- Glycerol 3-phosphate + Cis-octadec-11-enoyl-[acyl-carrier protein] (n-C18:1) => 1-octadec-11-enoyl-sn-glycerol 3-phosphate + Acyl carrier protein in the cytosol. Glycerol-3-phosphate acyltransferase (C18:1) (EC 2.3.1.15), encoded by WP_187429214.1 or WP_187430500.1 or WP_187430923.1 or WP_187431330.1 or (WP_187429214.1 and WP_187430500.1).
- Glycerol 3-phosphate + NAD+ <=> Dihydroxyacetone phosphate + H+ + NADH in the cytosol. Glycerol-3-phosphate dehydrogenase (NAD) (EC 1.1.1.94), encoded by WP_187428504.1 or WP_187430362.1.
- Dihydroxyacetone phosphate + H+ + NADPH => Glycerol 3-phosphate + NADP+ in the cytosol. Glycerol-3-phosphate dehydrogenase (NADP) (EC 1.1.1.94), encoded by WP_187428504.1.
- Glycerophosphoserine + H2O => Glycerol 3-phosphate + H+ + L-Serine in the cytosol. Glycerophosphodiester phosphodiesterase (Glycerophosphoserine) (EC 3.1.4.46), encoded by WP_187428064.1 or WP_187429714.1.
- Sn-Glycero-3-phospho-1-inositol + H2O => Glycerol 3-phosphate + H+ + Myo-Inositol in the cytosol. Glycerophosphodiester phosphodiesterase (Glycerophosphoinositol) (EC 3.1.4.44), encoded by WP_187428064.1 or WP_187429714.1.
- 2-Acyl-sn-glycero-3-phosphoethanolamine (n-C12:0) + H2O => Dodecanoate (n-C12:0) + Sn-Glycero-3-phosphoethanolamine + H+ in the cytosol. Lysophospholipase L2 (2-acylglycerophosphoethanolamine, n-C12:0), encoded by WP_187429628.1.
- Sn-Glycero-3-phosphoethanolamine + H2O => Ethanolamine + Glycerol 3-phosphate + H+ in the cytosol. Glycerophosphodiester phosphodiesterase (Glycerophosphoethanolamine) (EC 3.1.4.46), encoded by WP_187428064.1 or WP_187429714.1.
- 2-Acyl-sn-glycero-3-phosphoethanolamine (n-C14:0) + H2O => Sn-Glycero-3-phosphoethanolamine + H+ + Tetradecanoate (n-C14:0) in the cytosol. Lysophospholipase L2 (2-acylglycerophosphoethanolamine, n-C14:0), encoded by WP_187429628.1.
- 2-Acyl-sn-glycero-3-phosphoethanolamine (n-C14:1) + H2O => Sn-Glycero-3-phosphoethanolamine + H+ + Tetradecenoate (n-C14:1) in the cytosol. Lysophospholipase L2 (2-acylglycerophosphoethanolamine, n-C14:1), encoded by WP_187429628.1.
- 2-Acyl-sn-glycero-3-phosphoethanolamine (n-C16:0) + H2O => Sn-Glycero-3-phosphoethanolamine + H+ + Hexadecanoate (n-C16:0) in the cytosol. Lysophospholipase L2 (2-acylglycerophosphoethanolamine, n-C16:0) (EC 3.1.1.5), encoded by WP_187429628.1.
- 2-Acyl-sn-glycero-3-phosphoethanolamine (n-C16:1) + H2O => Sn-Glycero-3-phosphoethanolamine + H+ + Hexadecenoate (n-C16:1) in the cytosol. Lysophospholipase L2 (2-acylglycerophosphoethanolamine, n-C16:1), encoded by WP_187429628.1.
- 2-Acyl-sn-glycero-3-phosphoethanolamine (n-C18:0) + H2O => Sn-Glycero-3-phosphoethanolamine + H+ + Octadecanoate (n-C18:0) in the cytosol. Lysophospholipase L2 (2-acylglycerophosphoethanolamine, n-C18:0) (EC 3.1.1.5), encoded by WP_187429628.1.
- 2-Acyl-sn-glycero-3-phosphoethanolamine (n-C18:1) + H2O => Sn-Glycero-3-phosphoethanolamine + H+ + Octadecenoate (n-C18:1) in the cytosol. Lysophospholipase L2 (2-acylglycerophosphoethanolamine, n-C18:1), encoded by WP_187429628.1.
- 2-Acyl-sn-glycero-3-phosphoglycerol (n-C12:0) + H2O => Dodecanoate (n-C12:0) + Glycerophosphoglycerol + H+ in the cytosol. Lysophospholipase L2 (2-acylglycerophosphoglycerol, n-C12:0), encoded by WP_187429628.1.
- Glycerophosphoglycerol + H2O => Glycerol + Glycerol 3-phosphate + H+ in the cytosol. Glycerophosphodiester phosphodiesterase (Glycerophosphoglycerol) (EC 3.1.4.46), encoded by WP_187428064.1 or WP_187429714.1.
- 2-Acyl-sn-glycero-3-phosphoglycerol (n-C14:0) + H2O => Glycerophosphoglycerol + H+ + Tetradecanoate (n-C14:0) in the cytosol. Lysophospholipase L2 (2-acylglycerophosphoglycerol, n-C14:0), encoded by WP_187429628.1.
- 2-Acyl-sn-glycero-3-phosphoglycerol (n-C14:1) + H2O => Glycerophosphoglycerol + H+ + Tetradecenoate (n-C14:1) in the cytosol. Lysophospholipase L2 (2-acylglycerophosphoglycerol, n-C14:1), encoded by WP_187429628.1.
- 2-Acyl-sn-glycero-3-phosphoglycerol (n-C16:0) + H2O => Glycerophosphoglycerol + H+ + Hexadecanoate (n-C16:0) in the cytosol. Lysophospholipase L2 (2-acylglycerophosphoglycerol, n-C16:0), encoded by WP_187429628.1.
- 2-Acyl-sn-glycero-3-phosphoglycerol (n-C16:1) + H2O => Glycerophosphoglycerol + H+ + Hexadecenoate (n-C16:1) in the cytosol. Lysophospholipase L2 (2-acylglycerophosphoglycerol, n-C16:1), encoded by WP_187429628.1.
- 2-Acyl-sn-glycero-3-phosphoglycerol (n-C18:0) + H2O => Glycerophosphoglycerol + H+ + Octadecanoate (n-C18:0) in the cytosol. Lysophospholipase L2 (2-acylglycerophosphoglycerol, n-C18:0), encoded by WP_187429628.1.
- 2-Acyl-sn-glycero-3-phosphoglycerol (n-C18:1) + H2O => Glycerophosphoglycerol + H+ + Octadecenoate (n-C18:1) in the cytosol. Lysophospholipase L2 (2-acylglycerophosphoglycerol, n-C18:1), encoded by WP_187429628.1.
- H2O + Phosphatidylglycerophosphate (didodecanoyl, n-C12:0) => Phosphatidylglycerol (didodecanoyl, n-C12:0) + Phosphate in the periplasm. Phosphatidylglycerol phosphate phosphatase (periplasm, n-C14:0) (EC 3.1.3.27), encoded by WP_187431875.1.
- H2O + Phosphatidylglycerol (didodecanoyl, n-C12:0) => 2-Acyl-sn-glycero-3-phosphoglycerol (n-C12:0) + Dodecanoate (n-C12:0) + H+ in the periplasm. Phospholipase A1 (phosphatidylglycerol, n-C12:0) (periplasm), no gene assigned.
- H2O + Phosphatidylglycerol (didodecanoyl, n-C12:0) => 1-Acyl-sn-glycero-3-phosphoglycerol (n-C12:0) + Dodecanoate (n-C12:0) + H+ in the periplasm. Phospholipase A2 (phosphatidylglycerol, n-C12:0) (periplasm), no gene assigned.
- 1-Acyl-sn-glycero-3-phosphoglycerol (n-C12:0) + H2O => Dodecanoate (n-C12:0) + Glycerophosphoglycerol + H+ in the periplasm. Lysophospholipase L1 (2-acylglycerophosphoglycerol, n-C12:0) (periplasm), encoded by WP_187428983.1.
- H2O + Phosphatidylglycerophosphate (ditetradecanoyl, n-C14:0) => Phosphatidylglycerol (ditetradecanoyl, n-C14:0) + Phosphate in the periplasm. Phosphatidylglycerol phosphate phosphatase (periplasm, n-C14:0), no gene assigned.
- H2O + Phosphatidylglycerol (ditetradecanoyl, n-C14:0) => 2-Acyl-sn-glycero-3-phosphoglycerol (n-C14:0) + H+ + Tetradecanoate (n-C14:0) in the periplasm. Phospholipase A1 (phosphatidylglycerol, n-C14:0) (periplasm), no gene assigned.
- H2O + Phosphatidylglycerol (ditetradecanoyl, n-C14:0) => 1-Acyl-sn-glycero-3-phosphoglycerol (n-C14:0) + H+ + Tetradecanoate (n-C14:0) in the periplasm. Phospholipase A2 (phosphatidylglycerol, n-C14:0) (periplasm), no gene assigned.
- 1-Acyl-sn-glycero-3-phosphoglycerol (n-C14:0) + H2O => Glycerophosphoglycerol + H+ + Tetradecanoate (n-C14:0) in the periplasm. Lysophospholipase L1 (2-acylglycerophosphoglycerol, n-C14:0) (periplasm), encoded by WP_187428983.1.
- H2O + Phosphatidylglycerophosphate (ditetradec-7-enoyl, n-C14:1) => Phosphatidylglycerol (ditetradec-7-enoyl, n-C14:1) + Phosphate in the periplasm. Phosphatidylglycerol phosphate phosphatase (periplasm, n-C14:1), no gene assigned.
- H2O + Phosphatidylglycerol (ditetradec-7-enoyl, n-C14:1) => 2-Acyl-sn-glycero-3-phosphoglycerol (n-C14:1) + H+ + Tetradecenoate (n-C14:1) in the periplasm. Phospholipase A1 (phosphatidylglycerol, n-C14:1) (periplasm), no gene assigned.
- H2O + Phosphatidylglycerol (ditetradec-7-enoyl, n-C14:1) => 1-Acyl-sn-glycero-3-phosphoglycerol (n-C14:1) + H+ + Tetradecenoate (n-C14:1) in the periplasm. Phospholipase A2 (phosphatidylglycerol, n-C14:1) (periplasm), no gene assigned.
- 1-Acyl-sn-glycero-3-phosphoglycerol (n-C14:1) + H2O => Glycerophosphoglycerol + H+ + Tetradecenoate (n-C14:1) in the periplasm. Lysophospholipase L1 (2-acylglycerophosphoglycerol, n-C14:1) (periplasm), encoded by WP_187428983.1.
- H2O + Phosphatidylglycerophosphate (dihexadecanoyl, n-C16:0) => Phosphatidylglycerol (dihexadecanoyl, n-C16:0) + Phosphate in the periplasm. Phosphatidylglycerol phosphate phosphatase (periplasm, n-C16:0) (EC 3.1.3.27), encoded by WP_187431875.1.
- H2O + Phosphatidylglycerol (dihexadecanoyl, n-C16:0) => 2-Acyl-sn-glycero-3-phosphoglycerol (n-C16:0) + H+ + Hexadecanoate (n-C16:0) in the periplasm. Phospholipase A1 (phosphatidylglycerol, n-C16:0) (periplasm), no gene assigned.
- H2O + Phosphatidylglycerol (dihexadecanoyl, n-C16:0) => 1-Acyl-sn-glycero-3-phosphoglycerol (n-C16:0) + H+ + Hexadecanoate (n-C16:0) in the periplasm. Phospholipase A2 (phosphatidylglycerol, n-C16:0) (periplasm), no gene assigned.
- 1-Acyl-sn-glycero-3-phosphoglycerol (n-C16:0) + H2O => Glycerophosphoglycerol + H+ + Hexadecanoate (n-C16:0) in the periplasm. Lysophospholipase L1 (2-acylglycerophosphoglycerol, n-C16:0) (periplasm), encoded by WP_187428983.1.
- H2O + Phosphatidylglycerophosphate (dihexadec-9-enoyl, n-C16:1) => Phosphatidylglycerol (dihexadec-9-enoyl, n-C16:1) + Phosphate in the periplasm. Phosphatidylglycerol phosphate phosphatase (periplasm, n-C16:1) (EC 3.1.3.27), encoded by WP_187431875.1.
- H2O + Phosphatidylglycerol (dihexadec-9-enoyl, n-C16:1) => 2-Acyl-sn-glycero-3-phosphoglycerol (n-C16:1) + H+ + Hexadecenoate (n-C16:1) in the periplasm. Phospholipase A1 (phosphatidylglycerol, n-C16:1) (periplasm), no gene assigned.
- H2O + Phosphatidylglycerol (dihexadec-9-enoyl, n-C16:1) => 1-Acyl-sn-glycero-3-phosphoglycerol (n-C16:1) + H+ + Hexadecenoate (n-C16:1) in the periplasm. Phospholipase A2 (phosphatidylglycerol, n-C16:1) (periplasm), no gene assigned.
- 1-Acyl-sn-glycero-3-phosphoglycerol (n-C16:1) + H2O => Glycerophosphoglycerol + H+ + Hexadecenoate (n-C16:1) in the periplasm. Lysophospholipase L1 (2-acylglycerophosphoglycerol, n-C16:1) (periplasm), encoded by WP_187428983.1.
- H2O + Phosphatidylglycerophosphate (dioctadecanoyl, n-C18:0) => Phosphatidylglycerol (dioctadecanoyl, n-C18:0) + Phosphate in the periplasm. Phosphatidylglycerol phosphate phosphatase (periplasm, n-C18:0) (EC 3.1.3.27), encoded by WP_187431875.1.
- H2O + Phosphatidylglycerol (dioctadecanoyl, n-C18:0) => 2-Acyl-sn-glycero-3-phosphoglycerol (n-C18:0) + H+ + Octadecanoate (n-C18:0) in the periplasm. Phospholipase A1 (phosphatidylglycerol, n-C18:0) (periplasm), no gene assigned.
- H2O + Phosphatidylglycerol (dioctadecanoyl, n-C18:0) => 1-Acyl-sn-glycero-3-phosphoglycerol (n-C18:0) + H+ + Octadecanoate (n-C18:0) in the periplasm. Phospholipase A2 (phosphatidylglycerol, n-C18:0) (periplasm), no gene assigned.
- 1-Acyl-sn-glycero-3-phosphoglycerol (n-C18:0) + H2O => Glycerophosphoglycerol + H+ + Octadecanoate (n-C18:0) in the periplasm. Lysophospholipase L1 (2-acylglycerophosphoglycerol, n-C18:0) (periplasm), encoded by WP_187428983.1.
- H2O + Phosphatidylglycerophosphate (dioctadec-11-enoyl, n-C18:1) => Phosphatidylglycerol (dioctadec-11-enoyl, n-C18:1) + Phosphate in the periplasm. Phosphatidylglycerol phosphate phosphatase (periplasm, n-C18:1) (EC 3.1.3.27), encoded by WP_187431875.1.
- H2O + Phosphatidylglycerol (dioctadec-11-enoyl, n-C18:1) => 2-Acyl-sn-glycero-3-phosphoglycerol (n-C18:1) + H+ + Octadecenoate (n-C18:1) in the periplasm. Phospholipase A1 (phosphatidylglycerol, n-C18:1) (periplasm), no gene assigned.
- H2O + Phosphatidylglycerol (dioctadec-11-enoyl, n-C18:1) => 1-Acyl-sn-glycero-3-phosphoglycerol (n-C18:1) + H+ + Octadecenoate (n-C18:1) in the periplasm. Phospholipase A2 (phosphatidylglycerol, n-C18:1) (periplasm), no gene assigned.
- 1-Acyl-sn-glycero-3-phosphoglycerol (n-C18:1) + H2O => Glycerophosphoglycerol + H+ + Octadecenoate (n-C18:1) in the periplasm. Lysophospholipase L1 (2-acylglycerophosphoglycerol, n-C18:1) (periplasm), encoded by WP_187428983.1.
- H2O + Phosphatidylethanolamine (didodecanoyl, n-C12:0) => 2-Acyl-sn-glycero-3-phosphoethanolamine (n-C12:0) + Dodecanoate (n-C12:0) + H+ in the periplasm. Phospholipase A1 (phosphatidylethanolamine, n-C12:0) (periplasm), no gene assigned.
- H2O + Phosphatidylethanolamine (ditetradecanoyl, n-C14:0) => 2-Acyl-sn-glycero-3-phosphoethanolamine (n-C14:0) + H+ + Tetradecanoate (n-C14:0) in the periplasm. Phospholipase A1 (phosphatidylethanolamine, n-C14:0) (periplasm), no gene assigned.
- H2O + Phosphatidylethanolamine (ditetradec-7-enoyl, n-C14:1) => 2-Acyl-sn-glycero-3-phosphoethanolamine (n-C14:1) + H+ + Tetradecenoate (n-C14:1) in the periplasm. Phospholipase A1 (phosphatidylethanolamine, n-C14:1) (periplasm), no gene assigned.
- H2O + Phosphatidylethanolamine (dihexadecanoyl, n-C16:0) => 2-Acyl-sn-glycero-3-phosphoethanolamine (n-C16:0) + H+ + Hexadecanoate (n-C16:0) in the periplasm. Phospholipase A1 (phosphatidylethanolamine, n-C16:0) (periplasm) (EC 3.1.1.32), no gene assigned.
- H2O + Phosphatidylethanolamine (dihexadec-9enoyl, n-C16:1) => 2-Acyl-sn-glycero-3-phosphoethanolamine (n-C16:1) + H+ + Hexadecenoate (n-C16:1) in the periplasm. Phospholipase A1 (phosphatidylethanolamine, n-C16:1) (periplasm), no gene assigned.
- H2O + Phosphatidylethanolamine (dioctadec-11-enoyl, n-C18:1) => 2-Acyl-sn-glycero-3-phosphoethanolamine (n-C18:1) + H+ + Octadecenoate (n-C18:1) in the periplasm. Phospholipase A1 (phosphatidylethanolamine, n-C18:1) (periplasm), no gene assigned.
- H2O + 1,2-didodecanoyl-sn-glycerol 3-phosphate => 1-dodecanoyl-sn-glycerol 3-phosphate + Dodecanoate (n-C12:0) + H+ in the periplasm. Phospholipase A2 (phosphatidate, n-C12:0) (periplasm) (EC 3.1.1.4), no gene assigned.
- 1-dodecanoyl-sn-glycerol 3-phosphate + H2O => Dodecanoate (n-C12:0) + Glycerol 3-phosphate + H+ in the periplasm. Lysophospholipase L1 (2-acylglycerophosphotidate, n-C12:0) (periplasm) (EC 3.1.1.5), encoded by WP_187428983.1.
- H2O + 1,2-ditetradecanoyl-sn-glycerol 3-phosphate => 1-tetradecanoyl-sn-glycerol 3-phosphate + H+ + Tetradecanoate (n-C14:0) in the periplasm. Phospholipase A2 (phosphatidate, n-C14:0) (periplasm) (EC 3.1.1.4), no gene assigned.
- 1-tetradecanoyl-sn-glycerol 3-phosphate + H2O => Glycerol 3-phosphate + H+ + Tetradecanoate (n-C14:0) in the periplasm. Lysophospholipase L1 (2-acylglycerophosphotidate, n-C14:0) (periplasm) (EC 3.1.1.5), encoded by WP_187428983.1.
- H2O + 1,2-ditetradec-7-enoyl-sn-glycerol 3-phosphate => 1-tetradec-7-enoyl-sn-glycerol 3-phosphate + H+ + Tetradecenoate (n-C14:1) in the periplasm. Phospholipase A2 (phosphatidate, n-C14:1) (periplasm) (EC 3.1.1.4), no gene assigned.
- 1-tetradec-7-enoyl-sn-glycerol 3-phosphate + H2O => Glycerol 3-phosphate + H+ + Tetradecenoate (n-C14:1) in the periplasm. Lysophospholipase L1 (2-acylglycerophosphotidate, n-C14:1) (periplasm) (EC 3.1.1.5), encoded by WP_187428983.1.
- H2O + 1,2-dihexadecanoyl-sn-glycerol 3-phosphate => 1-hexadecanoyl-sn-glycerol 3-phosphate + H+ + Hexadecanoate (n-C16:0) in the periplasm. Phospholipase A2 (phosphatidate, n-C16:0) (periplasm) (EC 3.1.1.4), no gene assigned.
- 1-hexadecanoyl-sn-glycerol 3-phosphate + H2O => Glycerol 3-phosphate + H+ + Hexadecanoate (n-C16:0) in the periplasm. Lysophospholipase L1 (2-acylglycerophosphotidate, n-C16:0) (periplasm) (EC 3.1.1.5), encoded by WP_187428983.1.
- H2O + 1,2-dihexadec-9-enoyl-sn-glycerol 3-phosphate => 1-hexadec-9-enoyl-sn-glycerol 3-phosphate + H+ + Hexadecenoate (n-C16:1) in the periplasm. Phospholipase A2 (phosphatidate, n-C16:1) (periplasm), no gene assigned.
- 1-hexadec-9-enoyl-sn-glycerol 3-phosphate + H2O => Glycerol 3-phosphate + H+ + Hexadecenoate (n-C16:1) in the periplasm. Lysophospholipase L1 (2-acylglycerophosphotidate, n-C16:1) (periplasm), encoded by WP_187428983.1.
- H2O + 1,2-dioctadecanoyl-sn-glycerol 3-phosphate => 1-octadecanoyl-sn-glycerol 3-phosphate + H+ + Octadecanoate (n-C18:0) in the periplasm. Phospholipase A2 (phosphatidate, n-C18:0) (periplasm) (EC 3.1.1.4), no gene assigned.
- 1-octadecanoyl-sn-glycerol 3-phosphate + H2O => Glycerol 3-phosphate + H+ + Octadecanoate (n-C18:0) in the periplasm. Lysophospholipase L1 (2-acylglycerophosphotidate, n-C18:0) (periplasm) (EC 3.1.1.5), encoded by WP_187428983.1.
- H2O + 1,2-dioctadec-11-enoyl-sn-glycerol 3-phosphate => 1-octadec-11-enoyl-sn-glycerol 3-phosphate + H+ + Octadecenoate (n-C18:1) in the periplasm. Phospholipase A2 (phosphatidate, n-C18:1) (periplasm), no gene assigned.
- 1-octadec-11-enoyl-sn-glycerol 3-phosphate + H2O => Glycerol 3-phosphate + H+ + Octadecenoate (n-C18:1) in the periplasm. Lysophospholipase L1 (2-acylglycerophosphotidate, n-C18:1) (periplasm), encoded by WP_187428983.1.
- H2O + Phosphatidylethanolamine (dioctadecanoyl, n-C18:0) => 1-Acyl-sn-glycero-3-phosphoethanolamine (n-C18:0) + H+ + Octadecanoate (n-C18:0) in the periplasm. Phospholipase A2 (phosphatidylethanolamine, n-C18:0) (periplasm), no gene assigned.
- 1-Acyl-sn-glycero-3-phosphoethanolamine (n-C18:0) + H2O => Sn-Glycero-3-phosphoethanolamine + H+ + Octadecanoate (n-C18:0) in the periplasm. Lysophospholipase L1 (2-acylglycerophosphoethanolamine, n-C18:0) (periplasm), encoded by WP_187428983.1.

Genes: WP_187429214.1, WP_187431691.1, WP_187430760.1, WP_187430902.1, WP_187431330.1, WP_187430057.1, WP_187430500.1, WP_187430923.1, WP_187428504.1, WP_187430362.1, WP_187428064.1, WP_187429714.1, WP_187428983.1, WP_187429628.1, WP_187431875.1, WP_187431069.1, WP_187428691.1, WP_187428690.1

Subsystem: Glycerophospholipid metabolism